One subsystem of 329854.497 (emmamglass/ProbioticsAndWomensHealth), a genome-scale metabolic model of Bacteroides intestinalis: 5 reactions and 10 genes.
The model file names no subsystems; reactions are grouped by the subsystem or pathway that their identifiers have in BiGG, VMH, KEGG or MetaCyc, so a group may be only a fragment of its pathway.
Gene identifiers with a prefix, such as asx:CDL62_03600, appear to be sequence matches in KEGG and can belong to other species.

reaction | equation | compartment | EC | gene rule | PMID
Cytosol Aminopeptidase | R-S-Cysteinylglycine + H2O <=> R-S-Alanine + Glycine | cytosol | 3.4.11.1, 3.4.11.2, 3.4.11.23 | asx:CDL62_03600 or nco:AAW31_09975 or selt:BCS37_04265 or bis:DXK01_009495 or bis:DXK01_020610 | -
L-cysteinylglycine dipeptidase | Cys-Gly + H2O <=> L-Cysteine + Glycine | cytosol | 3.4.11.1, 3.4.11.2, 3.4.11.23 | asx:CDL62_03600 or nco:AAW31_09975 or selt:BCS37_04265 or bis:DXK01_009495 or bis:DXK01_020610 | -
Isocitrate Dehydrogenase (Nadp+) | NADP + Isocitrate => NADPH + CO2 + 2-Oxoglutarate | cytosol | 1.1.1.42 | bis:DXK01_022195 | -
GLUTATHIONE PEROXIDASE 6 | H2O2 + 2 GSH => 2 H2O + Oxidized glutathione | cytosol | 1.11.1.9 | bis:DXK01_017735 or hdn:Hden_1961 or sip:N597_07885 | -
Glutathione Reductase (Nadph) | NADPH + H+ + Oxidized glutathione <=> NADP + 2 GSH | cytosol | 1.6.4.2, 1.8.1.7 | llm:llmg_2331 | -

Genes: asx:CDL62_03600, nco:AAW31_09975, selt:BCS37_04265, bis:DXK01_009495, bis:DXK01_020610, bis:DXK01_017735, hdn:Hden_1961, sip:N597_07885, bis:DXK01_022195, llm:llmg_2331

Subsystem: Glutathione metabolism